One subsystem of Model Exported from COBRA Toolbox (emilpaulitz/PCM), a genome-scale metabolic model of an organism or community that the file does not name: 30 reactions and 10 genes.

reaction | equation | compartment | EC | gene rule | PMID
dihydrogeranylgeranyl-diphosphate:NADP+ oxidoreductase | NADPH + 4 H+, proton + Geranylgeranyl_diphosphate + 15.0863 prot_O48741 → NADP+ + Dihydrogeranylgeranyl diphosphate | chloroplast | 1.3.1.- | At1g03630 | -
tetrahydrogeranylgeranyl-diphosphate:NADP+ oxidoreductase | NADPH + H+, proton + Dihydrogeranylgeranyl diphosphate + 15.0863 prot_O48741 → NADP+ + Tetrahydrogeranylgeranyl diphosphate | chloroplast | 1.3.1.- | At1g03630 | -
phytyl-diphosphate:NADP+ oxidoreductase | NADPH + Tetrahydrogeranylgeranyl diphosphate + 15.0863 prot_O48741 → NADP+ + 2 H+, proton + [PR010401] Phytyl_diphosphate | chloroplast | 1.3.1.- | At1g03630 | -
dihydrogeranylgeranyl-diphosphate:NADP+ oxidoreductase | NADPH + 4 H+, proton + Geranylgeranyl_diphosphate + 14.3613 prot_Q42536 → NADP+ + Dihydrogeranylgeranyl diphosphate | chloroplast | 1.3.1.- | At5g54190 | -
tetrahydrogeranylgeranyl-diphosphate:NADP+ oxidoreductase | NADPH + H+, proton + Dihydrogeranylgeranyl diphosphate + 14.3613 prot_Q42536 → NADP+ + Tetrahydrogeranylgeranyl diphosphate | chloroplast | 1.3.1.- | At5g54190 | -
phytyl-diphosphate:NADP+ oxidoreductase | NADPH + Tetrahydrogeranylgeranyl diphosphate + 14.3613 prot_Q42536 → NADP+ + 2 H+, proton + [PR010401] Phytyl_diphosphate | chloroplast | 1.3.1.- | At5g54190 | -
dihydrogeranylgeranyl-diphosphate:NADP+ oxidoreductase | NADPH + 4 H+, proton + Geranylgeranyl_diphosphate + 3.60375 prot_Q9LMR3 → NADP+ + Dihydrogeranylgeranyl diphosphate | chloroplast | 1.3.1.- | At1g15710 | -
tetrahydrogeranylgeranyl-diphosphate:NADP+ oxidoreductase | NADPH + H+, proton + Dihydrogeranylgeranyl diphosphate + 3.60375 prot_Q9LMR3 → NADP+ + Tetrahydrogeranylgeranyl diphosphate | chloroplast | 1.3.1.- | At1g15710 | -
phytyl-diphosphate:NADP+ oxidoreductase | NADPH + Tetrahydrogeranylgeranyl diphosphate + 3.60375 prot_Q9LMR3 → NADP+ + 2 H+, proton + [PR010401] Phytyl_diphosphate | chloroplast | 1.3.1.- | At1g15710 | -
dihydrogeranylgeranyl-diphosphate:NADP+ oxidoreductase | NADPH + 4 H+, proton + Geranylgeranyl_diphosphate + 3.43906 prot_Q9ZUC1 → NADP+ + Dihydrogeranylgeranyl diphosphate | chloroplast | 1.3.1.- | At1g23740 | -
tetrahydrogeranylgeranyl-diphosphate:NADP+ oxidoreductase | NADPH + H+, proton + Dihydrogeranylgeranyl diphosphate + 3.43906 prot_Q9ZUC1 → NADP+ + Tetrahydrogeranylgeranyl diphosphate | chloroplast | 1.3.1.- | At1g23740 | -
phytyl-diphosphate:NADP+ oxidoreductase | NADPH + Tetrahydrogeranylgeranyl diphosphate + 3.43906 prot_Q9ZUC1 → NADP+ + 2 H+, proton + [PR010401] Phytyl_diphosphate | chloroplast | 1.3.1.- | At1g23740 | -
dihydrogeranylgeranyl-diphosphate:NADP+ oxidoreductase | NADPH + 4 H+, proton + Geranylgeranyl_diphosphate + 0.344018 prot_Q9CA67 → NADP+ + Dihydrogeranylgeranyl diphosphate | chloroplast | 1.3.1.- | At1g74470 | -
tetrahydrogeranylgeranyl-diphosphate:NADP+ oxidoreductase | NADPH + H+, proton + Dihydrogeranylgeranyl diphosphate + 0.344018 prot_Q9CA67 → NADP+ + Tetrahydrogeranylgeranyl diphosphate | chloroplast | 1.3.1.- | At1g74470 | -
phytyl-diphosphate:NADP+ oxidoreductase | NADPH + Tetrahydrogeranylgeranyl diphosphate + 0.344018 prot_Q9CA67 → NADP+ + 2 H+, proton + [PR010401] Phytyl_diphosphate | chloroplast | 1.3.1.- | At1g74470 | -
dihydrogeranylgeranyl-diphosphate:NADP+ oxidoreductase | NADPH + 4 H+, proton + Geranylgeranyl_diphosphate + 3.38368 prot_Q9SLA8 → NADP+ + Dihydrogeranylgeranyl diphosphate | chloroplast | 1.3.1.- | At2g05990 | -
tetrahydrogeranylgeranyl-diphosphate:NADP+ oxidoreductase | NADPH + H+, proton + Dihydrogeranylgeranyl diphosphate + 3.38368 prot_Q9SLA8 → NADP+ + Tetrahydrogeranylgeranyl diphosphate | chloroplast | 1.3.1.- | At2g05990 | -
phytyl-diphosphate:NADP+ oxidoreductase | NADPH + Tetrahydrogeranylgeranyl diphosphate + 3.38368 prot_Q9SLA8 → NADP+ + 2 H+, proton + [PR010401] Phytyl_diphosphate | chloroplast | 1.3.1.- | At2g05990 | -
dihydrogeranylgeranyl-diphosphate:NADP+ oxidoreductase | NADPH + 4 H+, proton + Geranylgeranyl_diphosphate + 21.834 prot_Q9LVI9 → NADP+ + Dihydrogeranylgeranyl diphosphate | chloroplast | 1.3.1.- | At3g17810 | -
tetrahydrogeranylgeranyl-diphosphate:NADP+ oxidoreductase | NADPH + H+, proton + Dihydrogeranylgeranyl diphosphate + 21.834 prot_Q9LVI9 → NADP+ + Tetrahydrogeranylgeranyl diphosphate | chloroplast | 1.3.1.- | At3g17810 | -
phytyl-diphosphate:NADP+ oxidoreductase | NADPH + Tetrahydrogeranylgeranyl diphosphate + 21.834 prot_Q9LVI9 → NADP+ + 2 H+, proton + [PR010401] Phytyl_diphosphate | chloroplast | 1.3.1.- | At3g17810 | -
dihydrogeranylgeranyl-diphosphate:NADP+ oxidoreductase | NADPH + 4 H+, proton + Geranylgeranyl_diphosphate + 10.2514 prot_Q9SV68 → NADP+ + Dihydrogeranylgeranyl diphosphate | chloroplast | 1.3.1.- | At4g13010 | -
tetrahydrogeranylgeranyl-diphosphate:NADP+ oxidoreductase | NADPH + H+, proton + Dihydrogeranylgeranyl diphosphate + 10.2514 prot_Q9SV68 → NADP+ + Tetrahydrogeranylgeranyl diphosphate | chloroplast | 1.3.1.- | At4g13010 | -
phytyl-diphosphate:NADP+ oxidoreductase | NADPH + Tetrahydrogeranylgeranyl diphosphate + 10.2514 prot_Q9SV68 → NADP+ + 2 H+, proton + [PR010401] Phytyl_diphosphate | chloroplast | 1.3.1.- | At4g13010 | -
dihydrogeranylgeranyl-diphosphate:NADP+ oxidoreductase | NADPH + 4 H+, proton + Geranylgeranyl_diphosphate + 5.46766 prot_P21218 → NADP+ + Dihydrogeranylgeranyl diphosphate | chloroplast | 1.3.1.- | At4g27440 | -
tetrahydrogeranylgeranyl-diphosphate:NADP+ oxidoreductase | NADPH + H+, proton + Dihydrogeranylgeranyl diphosphate + 5.46766 prot_P21218 → NADP+ + Tetrahydrogeranylgeranyl diphosphate | chloroplast | 1.3.1.- | At4g27440 | -
phytyl-diphosphate:NADP+ oxidoreductase | NADPH + Tetrahydrogeranylgeranyl diphosphate + 5.46766 prot_P21218 → NADP+ + 2 H+, proton + [PR010401] Phytyl_diphosphate | chloroplast | 1.3.1.- | At4g27440 | -
dihydrogeranylgeranyl-diphosphate:NADP+ oxidoreductase | NADPH + 4 H+, proton + Geranylgeranyl_diphosphate + 2.34378 prot_Q1H537 → NADP+ + Dihydrogeranylgeranyl diphosphate | chloroplast | 1.3.1.- | At5g18660 | -
tetrahydrogeranylgeranyl-diphosphate:NADP+ oxidoreductase | NADPH + H+, proton + Dihydrogeranylgeranyl diphosphate + 2.34378 prot_Q1H537 → NADP+ + Tetrahydrogeranylgeranyl diphosphate | chloroplast | 1.3.1.- | At5g18660 | -
phytyl-diphosphate:NADP+ oxidoreductase | NADPH + Tetrahydrogeranylgeranyl diphosphate + 2.34378 prot_Q1H537 → NADP+ + 2 H+, proton + [PR010401] Phytyl_diphosphate | chloroplast | 1.3.1.- | At5g18660 | -

Subsystem: MetaCyc:phytyl diphosphate biosynthesis